One subsystem of C_beijerinckii_791 (DriesClose/Validation-PaRMMoSaHN), a genome-scale metabolic model of an organism or community that the file does not name: 4 reactions and 4 genes.

- H2O + NAD + 4-Hydroxymuconic semialdehyde → 2 H+ + NADH + Maleylacetate in the cytosol. 4-Hydroxymuconic-semialdehyde:NAD+ oxidoreductase (EC 1.2.1.61), encoded by HFBJIN_04055 or HFBJIN_11770 or HFBJIN_13430 or HFBJIN_25270.
- H+ + NADH + Maleylacetate → NAD + 3-Oxoadipate in the cytosol. 3-oxoadipate:NAD+ oxidoreductase (EC 1.3.1.32), encoded by HFBJIN_04055 or HFBJIN_11770 or HFBJIN_13430 or HFBJIN_25270.
- H+ + NADPH + Maleylacetate → NADP + 3-Oxoadipate in the cytosol. 3-oxoadipate:NADP+ oxidoreductase (EC 1.3.1.32), encoded by HFBJIN_04055 or HFBJIN_11770 or HFBJIN_13430 or HFBJIN_25270.
- H+ + NADH + 5-Methylmaleylacetate → NAD + 2-Methyl-3-oxoadipate in the cytosol. maleylacetate reductase (EC 1.3.1.32), encoded by HFBJIN_04055 or HFBJIN_11770 or HFBJIN_13430 or HFBJIN_25270.

Genes: HFBJIN_04055, HFBJIN_11770, HFBJIN_13430, HFBJIN_25270

Subsystem: 4-hydroxyacetophenone degradation